A KEGG organism pathway
Organism: Sporosarcina sp. P37 (Prokaryotes > Bacteria > Bacilli > Sporosarcina)
Genes are placed on KEGG's reference pathway by orthology. The organism may not use every step.

Reaction sequence 1
(1) Acetyl-[acyl-carrier protein] + Malonyl-[acyl-carrier protein] => Acetoacetyl-[acp]. Acetyl-[acyl-carrier protein] + Malonyl-[acyl-carrier protein] <=> Acetoacetyl-[acp] + CO2 + Acyl-carrier protein (R04355, EC 2.3.1.179). Catalysed by 3-oxoacyl-[acyl-carrier-protein] synthase II: SporoP37_13475.
(2) Acetoacetyl-[acp] => (3R)-3-Hydroxybutanoyl-[acyl-carrier protein]. (3R)-3-Hydroxybutanoyl-[acyl-carrier protein] + NADP+ <=> Acetoacetyl-[acp] + NADPH + H+ (R04533, EC 1.1.1.100). Catalysed by 3-oxoacyl-[acyl-carrier protein] reductase: SporoP37_03475, SporoP37_14915, SporoP37_16615, SporoP37_16645.
(3) (3R)-3-Hydroxybutanoyl-[acyl-carrier protein] => But-2-enoyl-[acyl-carrier protein]. (3R)-3-Hydroxybutanoyl-[acyl-carrier protein] <=> But-2-enoyl-[acyl-carrier protein] + H2O (R04428, EC 4.2.1.59). Catalysed by 3-hydroxyacyl-[acyl-carrier-protein] dehydratase: SporoP37_12040.
(4) But-2-enoyl-[acyl-carrier protein] => Butyryl-[acp]. Butyryl-[acp] + NAD+ <=> But-2-enoyl-[acyl-carrier protein] + NADH + H+ (R04429, EC 1.3.1.9). Catalysed by enoyl-[acyl-carrier protein] reductase I: SporoP37_03945. Alternatively: Butyryl-[acp] + NADP+ <=> But-2-enoyl-[acyl-carrier protein] + NADPH + H+ (R04430, EC 1.3.1.10). Catalysed by enoyl-[acyl-carrier protein] reductase I: SporoP37_03945.
(5) Butyryl-[acp] + Malonyl-[acyl-carrier protein] => 3-Oxohexanoyl-[acp]. Butyryl-[acp] + Malonyl-[acyl-carrier protein] <=> 3-Oxohexanoyl-[acp] + CO2 + Acyl-carrier protein (R04952, EC 2.3.1.179). Catalysed by 3-oxoacyl-[acyl-carrier-protein] synthase II: SporoP37_13475.
(6) 3-Oxohexanoyl-[acp] => (3R)-3-Hydroxyhexanoyl-[acyl-carrier protein]. (3R)-3-Hydroxyhexanoyl-[acyl-carrier protein] + NADP+ <=> 3-Oxohexanoyl-[acp] + NADPH + H+ (R04953, EC 1.1.1.100). Catalysed by 3-oxoacyl-[acyl-carrier protein] reductase: SporoP37_03475, SporoP37_14915, SporoP37_16615, SporoP37_16645.
(7) (3R)-3-Hydroxyhexanoyl-[acyl-carrier protein] => trans-Hex-2-enoyl-[acp]. (3R)-3-Hydroxyhexanoyl-[acyl-carrier protein] <=> trans-Hex-2-enoyl-[acp] + H2O (R04954, EC 4.2.1.59). Catalysed by 3-hydroxyacyl-[acyl-carrier-protein] dehydratase: SporoP37_12040.
(8) trans-Hex-2-enoyl-[acp] => Hexanoyl-[acp]. Hexanoyl-[acp] + NAD+ <=> trans-Hex-2-enoyl-[acp] + NADH + H+ (R04955, EC 1.3.1.9). Catalysed by enoyl-[acyl-carrier protein] reductase I: SporoP37_03945. Alternatively: Hexanoyl-[acp] + NADP+ <=> trans-Hex-2-enoyl-[acp] + NADPH + H+ (R04956, EC 1.3.1.10). Catalysed by enoyl-[acyl-carrier protein] reductase I: SporoP37_03945.
(9) Hexanoyl-[acp] + Malonyl-[acyl-carrier protein] => 3-Oxooctanoyl-[acp]. Hexanoyl-[acp] + Malonyl-[acyl-carrier protein] <=> 3-Oxooctanoyl-[acp] + CO2 + Acyl-carrier protein (R04957, EC 2.3.1.179). Catalysed by 3-oxoacyl-[acyl-carrier-protein] synthase II: SporoP37_13475.
(10) 3-Oxooctanoyl-[acp] => (3R)-3-Hydroxyoctanoyl-[acyl-carrier protein]. (3R)-3-Hydroxyoctanoyl-[acyl-carrier protein] + NADP+ <=> 3-Oxooctanoyl-[acp] + NADPH + H+ (R04536, EC 1.1.1.100). Catalysed by 3-oxoacyl-[acyl-carrier protein] reductase: SporoP37_03475, SporoP37_14915, SporoP37_16615, SporoP37_16645.
(11) (3R)-3-Hydroxyoctanoyl-[acyl-carrier protein] => trans-Oct-2-enoyl-[acp]. (3R)-3-Hydroxyoctanoyl-[acyl-carrier protein] <=> trans-Oct-2-enoyl-[acp] + H2O (R04537, EC 4.2.1.59). Catalysed by 3-hydroxyacyl-[acyl-carrier-protein] dehydratase: SporoP37_12040.
(12) trans-Oct-2-enoyl-[acp] => Octanoyl-[acp]. Octanoyl-[acp] + NAD+ <=> trans-Oct-2-enoyl-[acp] + NADH + H+ (R04958, EC 1.3.1.9). Catalysed by enoyl-[acyl-carrier protein] reductase I: SporoP37_03945. Alternatively: Octanoyl-[acp] + NADP+ <=> trans-Oct-2-enoyl-[acp] + NADPH + H+ (R04959, EC 1.3.1.10). Catalysed by enoyl-[acyl-carrier protein] reductase I: SporoP37_03945.
(13) Octanoyl-[acp] + Malonyl-[acyl-carrier protein] => 3-Oxodecanoyl-[acp]. Octanoyl-[acp] + Malonyl-[acyl-carrier protein] <=> 3-Oxodecanoyl-[acp] + CO2 + Acyl-carrier protein (R04960, EC 2.3.1.179). Catalysed by 3-oxoacyl-[acyl-carrier-protein] synthase II: SporoP37_13475.
(14) 3-Oxodecanoyl-[acp] => (3R)-3-Hydroxydecanoyl-[acyl-carrier protein]. (3R)-3-Hydroxydecanoyl-[acyl-carrier protein] + NADP+ <=> 3-Oxodecanoyl-[acp] + NADPH (R04534, EC 1.1.1.100). Catalysed by 3-oxoacyl-[acyl-carrier protein] reductase: SporoP37_03475, SporoP37_14915, SporoP37_16615, SporoP37_16645.
(15) (3R)-3-Hydroxydecanoyl-[acyl-carrier protein] => trans-Dec-2-enoyl-[acp]. (3R)-3-Hydroxydecanoyl-[acyl-carrier protein] <=> trans-Dec-2-enoyl-[acp] + H2O (R04535, EC 4.2.1.59). Catalysed by 3-hydroxyacyl-[acyl-carrier-protein] dehydratase: SporoP37_12040.
(16) trans-Dec-2-enoyl-[acp] => Decanoyl-[acp]. Decanoyl-[acp] + NAD+ <=> trans-Dec-2-enoyl-[acp] + NADH + H+ (R04961, EC 1.3.1.9). Catalysed by enoyl-[acyl-carrier protein] reductase I: SporoP37_03945. Alternatively: Decanoyl-[acp] + NADP+ <=> trans-Dec-2-enoyl-[acp] + NADPH + H+ (R04962, EC 1.3.1.10). Catalysed by enoyl-[acyl-carrier protein] reductase I: SporoP37_03945.
(17) Decanoyl-[acp] + Malonyl-[acyl-carrier protein] => 3-Oxododecanoyl-[acp]. Decanoyl-[acp] + Malonyl-[acyl-carrier protein] <=> 3-Oxododecanoyl-[acp] + CO2 + Acyl-carrier protein (R04963, EC 2.3.1.179). Catalysed by 3-oxoacyl-[acyl-carrier-protein] synthase II: SporoP37_13475.
(18) 3-Oxododecanoyl-[acp] => (3R)-3-Hydroxydodecanoyl-[acyl-carrier protein]. (3R)-3-Hydroxydodecanoyl-[acyl-carrier protein] + NADP+ <=> 3-Oxododecanoyl-[acp] + NADPH + H+ (R04964, EC 1.1.1.100). Catalysed by 3-oxoacyl-[acyl-carrier protein] reductase: SporoP37_03475, SporoP37_14915, SporoP37_16615, SporoP37_16645.
(19) (3R)-3-Hydroxydodecanoyl-[acyl-carrier protein] => trans-Dodec-2-enoyl-[acp]. (3R)-3-Hydroxydodecanoyl-[acyl-carrier protein] <=> trans-Dodec-2-enoyl-[acp] + H2O (R04965, EC 4.2.1.59). Catalysed by 3-hydroxyacyl-[acyl-carrier-protein] dehydratase: SporoP37_12040.
(20) trans-Dodec-2-enoyl-[acp] => Dodecanoyl-[acyl-carrier protein]. Dodecanoyl-[acyl-carrier protein] + NAD+ <=> trans-Dodec-2-enoyl-[acp] + NADH + H+ (R04724, EC 1.3.1.9). Catalysed by enoyl-[acyl-carrier protein] reductase I: SporoP37_03945. Alternatively: Dodecanoyl-[acyl-carrier protein] + NADP+ <=> trans-Dodec-2-enoyl-[acp] + NADPH + H+ (R04725, EC 1.3.1.10). Catalysed by enoyl-[acyl-carrier protein] reductase I: SporoP37_03945.
(21) Dodecanoyl-[acyl-carrier protein] + Malonyl-[acyl-carrier protein] => 3-Oxotetradecanoyl-[acp]. Dodecanoyl-[acyl-carrier protein] + Malonyl-[acyl-carrier protein] <=> 3-Oxotetradecanoyl-[acp] + CO2 + Acyl-carrier protein (R04726, EC 2.3.1.179). Catalysed by 3-oxoacyl-[acyl-carrier-protein] synthase II: SporoP37_13475.
(22) 3-Oxotetradecanoyl-[acp] => (3R)-3-Hydroxytetradecanoyl-[acyl-carrier protein]. (3R)-3-Hydroxytetradecanoyl-[acyl-carrier protein] + NADP+ <=> 3-Oxotetradecanoyl-[acp] + NADPH + H+ (R04566, EC 1.1.1.100). Catalysed by 3-oxoacyl-[acyl-carrier protein] reductase: SporoP37_03475, SporoP37_14915, SporoP37_16615, SporoP37_16645.
(23) (3R)-3-Hydroxytetradecanoyl-[acyl-carrier protein] => trans-Tetradec-2-enoyl-[acp]. (3R)-3-Hydroxytetradecanoyl-[acyl-carrier protein] <=> trans-Tetradec-2-enoyl-[acp] + H2O (R04568, EC 4.2.1.59). Catalysed by 3-hydroxyacyl-[acyl-carrier-protein] dehydratase: SporoP37_12040.
(24) trans-Tetradec-2-enoyl-[acp] => Tetradecanoyl-[acp]. Tetradecanoyl-[acp] + NAD+ <=> trans-Tetradec-2-enoyl-[acp] + NADH + H+ (R04966, EC 1.3.1.9). Catalysed by enoyl-[acyl-carrier protein] reductase I: SporoP37_03945. Alternatively: Tetradecanoyl-[acp] + NADP+ <=> trans-Tetradec-2-enoyl-[acp] + NADPH + H+ (R04967, EC 1.3.1.10). Catalysed by enoyl-[acyl-carrier protein] reductase I: SporoP37_03945.
(25) Tetradecanoyl-[acp] + Malonyl-[acyl-carrier protein] => 3-Oxohexadecanoyl-[acp]. Tetradecanoyl-[acp] + Malonyl-[acyl-carrier protein] <=> 3-Oxohexadecanoyl-[acp] + CO2 + Acyl-carrier protein (R04968, EC 2.3.1.179). Catalysed by 3-oxoacyl-[acyl-carrier-protein] synthase II: SporoP37_13475.
(26) 3-Oxohexadecanoyl-[acp] => (3R)-3-Hydroxypalmitoyl-[acyl-carrier protein]. (3R)-3-Hydroxypalmitoyl-[acyl-carrier protein] + NADP+ <=> 3-Oxohexadecanoyl-[acp] + NADPH + H+ (R04543, EC 1.1.1.100). Catalysed by 3-oxoacyl-[acyl-carrier protein] reductase: SporoP37_03475, SporoP37_14915, SporoP37_16615, SporoP37_16645.
(27) (3R)-3-Hydroxypalmitoyl-[acyl-carrier protein] => trans-Hexadec-2-enoyl-[acp]. (3R)-3-Hydroxypalmitoyl-[acyl-carrier protein] <=> trans-Hexadec-2-enoyl-[acp] + H2O (R04544, EC 4.2.1.59). Catalysed by 3-hydroxyacyl-[acyl-carrier-protein] dehydratase: SporoP37_12040.
(28) trans-Hexadec-2-enoyl-[acp] => Hexadecanoyl-[acp]. Hexadecanoyl-[acp] + NAD+ <=> trans-Hexadec-2-enoyl-[acp] + NADH + H+ (R04969, EC 1.3.1.9). Catalysed by enoyl-[acyl-carrier protein] reductase I: SporoP37_03945. Alternatively: Hexadecanoyl-[acp] + NADP+ <=> trans-Hexadec-2-enoyl-[acp] + NADPH + H+ (R04970, EC 1.3.1.10). Catalysed by enoyl-[acyl-carrier protein] reductase I: SporoP37_03945.

Reaction sequence 2 (genes listed for only part of it)
(1) Palmitoyl-CoA => trans-Hexadec-2-enoyl-CoA. Palmitoyl-CoA + FAD <=> trans-Hexadec-2-enoyl-CoA + FADH2 (R01279, EC 1.3.8.7). Catalysed by acyl-CoA dehydrogenase: SporoP37_07270, SporoP37_07320, SporoP37_16670.
(2) trans-Hexadec-2-enoyl-CoA <=> (S)-3-Hydroxyhexadecanoyl-CoA. (S)-3-Hydroxyhexadecanoyl-CoA <=> trans-Hexadec-2-enoyl-CoA + H2O (R04738, EC 4.2.1.17). Catalysed by enoyl-CoA hydratase: SporoP37_02580.
(3) (S)-3-Hydroxyhexadecanoyl-CoA <=> 3-Oxopalmitoyl-CoA. (S)-3-Hydroxyhexadecanoyl-CoA + NAD+ <=> 3-Oxopalmitoyl-CoA + NADH + H+ (R04737, EC 1.1.1.35). Catalysed by 3-hydroxyacyl-CoA dehydrogenase: SporoP37_04665.
(4) 3-Oxopalmitoyl-CoA <=> Tetradecanoyl-CoA + Acetyl-CoA. Tetradecanoyl-CoA + Acetyl-CoA <=> CoA + 3-Oxopalmitoyl-CoA (R03991, EC 2.3.1.16). Catalysed by acetyl-CoA acyltransferase: SporoP37_04660.
(5) Tetradecanoyl-CoA => trans-Tetradec-2-enoyl-CoA. Tetradecanoyl-CoA + FAD <=> trans-Tetradec-2-enoyl-CoA + FADH2 (R03990, EC 1.3.8.7). Catalysed by acyl-CoA dehydrogenase: SporoP37_07270, SporoP37_07320, SporoP37_16670.
(6) trans-Tetradec-2-enoyl-CoA <=> (S)-3-Hydroxytetradecanoyl-CoA. (S)-3-Hydroxytetradecanoyl-CoA <=> trans-Tetradec-2-enoyl-CoA + H2O (R04740, EC 4.2.1.17). Catalysed by enoyl-CoA hydratase: SporoP37_02580.
(7) (S)-3-Hydroxytetradecanoyl-CoA <=> 3-Oxotetradecanoyl-CoA. (S)-3-Hydroxytetradecanoyl-CoA + NAD+ <=> 3-Oxotetradecanoyl-CoA + NADH (R04739, EC 1.1.1.35). Catalysed by 3-hydroxyacyl-CoA dehydrogenase: SporoP37_04665.
(8) 3-Oxotetradecanoyl-CoA <=> Lauroyl-CoA + Acetyl-CoA. Lauroyl-CoA + Acetyl-CoA <=> CoA + 3-Oxotetradecanoyl-CoA (R03858, EC 2.3.1.16). Catalysed by acetyl-CoA acyltransferase: SporoP37_04660.
(9) Lauroyl-CoA => 2-trans-Dodecenoyl-CoA. Lauroyl-CoA + FAD <=> 2-trans-Dodecenoyl-CoA + FADH2 (R03857, EC 1.3.8.7). Catalysed by acyl-CoA dehydrogenase: SporoP37_07270, SporoP37_07320, SporoP37_16670.
(10) 2-trans-Dodecenoyl-CoA <=> (S)-3-Hydroxydodecanoyl-CoA. (S)-3-Hydroxydodecanoyl-CoA <=> 2-trans-Dodecenoyl-CoA + H2O (R04170, EC 4.2.1.17). Catalysed by enoyl-CoA hydratase: SporoP37_02580.
(11) (S)-3-Hydroxydodecanoyl-CoA <=> 3-Oxododecanoyl-CoA. (S)-3-Hydroxydodecanoyl-CoA + NAD+ <=> 3-Oxododecanoyl-CoA + NADH + H+ (R04741, EC 1.1.1.35). Catalysed by 3-hydroxyacyl-CoA dehydrogenase: SporoP37_04665.
(12) 3-Oxododecanoyl-CoA <=> Decanoyl-CoA + Acetyl-CoA. Decanoyl-CoA + Acetyl-CoA <=> CoA + 3-Oxododecanoyl-CoA (R04742, EC 2.3.1.16). Catalysed by acetyl-CoA acyltransferase: SporoP37_04660.
(13) Decanoyl-CoA => trans-Dec-2-enoyl-CoA. Decanoyl-CoA + FAD <=> trans-Dec-2-enoyl-CoA + FADH2 (R04754, EC 1.3.8.7). Catalysed by acyl-CoA dehydrogenase: SporoP37_07270, SporoP37_07320, SporoP37_16670.
(14) trans-Dec-2-enoyl-CoA <=> (S)-Hydroxydecanoyl-CoA. (S)-Hydroxydecanoyl-CoA <=> trans-Dec-2-enoyl-CoA + H2O (R04744, EC 4.2.1.17). Catalysed by enoyl-CoA hydratase: SporoP37_02580.
(15) (S)-Hydroxydecanoyl-CoA <=> 3-Oxodecanoyl-CoA. (S)-Hydroxydecanoyl-CoA + NAD+ <=> 3-Oxodecanoyl-CoA + NADH + H+ (R04743, EC 1.1.1.35). Catalysed by 3-hydroxyacyl-CoA dehydrogenase: SporoP37_04665.
(16) 3-Oxodecanoyl-CoA <=> Octanoyl-CoA + Acetyl-CoA. Octanoyl-CoA + Acetyl-CoA <=> CoA + 3-Oxodecanoyl-CoA (R03778, EC 2.3.1.16). Catalysed by acetyl-CoA acyltransferase: SporoP37_04660.
(17) Octanoyl-CoA => trans-Oct-2-enoyl-CoA. Octanoyl-CoA + FAD <=> trans-Oct-2-enoyl-CoA + FADH2 (R03777, EC 1.3.8.7). Catalysed by acyl-CoA dehydrogenase: SporoP37_07270, SporoP37_07320, SporoP37_16670.
(18) trans-Oct-2-enoyl-CoA <=> (S)-3-Hydroxyoctanoyl-CoA. (S)-3-Hydroxyoctanoyl-CoA <=> trans-Oct-2-enoyl-CoA + H2O (R04746, EC 4.2.1.17). Catalysed by enoyl-CoA hydratase: SporoP37_02580.
(19) (S)-3-Hydroxyoctanoyl-CoA <=> 3-Oxooctanoyl-CoA. (S)-3-Hydroxyoctanoyl-CoA + NAD+ <=> 3-Oxooctanoyl-CoA + NADH + H+ (R04745, EC 1.1.1.35). Catalysed by 3-hydroxyacyl-CoA dehydrogenase: SporoP37_04665.
(20) 3-Oxooctanoyl-CoA <=> Hexanoyl-CoA + Acetyl-CoA. Hexanoyl-CoA + Acetyl-CoA <=> CoA + 3-Oxooctanoyl-CoA (R04747, EC 2.3.1.16). Catalysed by acetyl-CoA acyltransferase: SporoP37_04660.
(21) Hexanoyl-CoA => trans-Hex-2-enoyl-CoA. Hexanoyl-CoA + FAD <=> trans-Hex-2-enoyl-CoA + FADH2 (R04751, EC 1.3.8.7). Catalysed by acyl-CoA dehydrogenase: SporoP37_07270, SporoP37_07320, SporoP37_16670.
(22) trans-Hex-2-enoyl-CoA <=> (S)-Hydroxyhexanoyl-CoA. Reaction R04749. No gene is listed for this step.
(23) (S)-Hydroxyhexanoyl-CoA <=> 3-Oxohexanoyl-CoA. (S)-Hydroxyhexanoyl-CoA + NAD+ <=> 3-Oxohexanoyl-CoA + NADH + H+ (R04748, EC 1.1.1.35). Catalysed by 3-hydroxyacyl-CoA dehydrogenase: SporoP37_04665.
(24) 3-Oxohexanoyl-CoA <=> Butanoyl-CoA + Acetyl-CoA. Acetyl-CoA + Butanoyl-CoA <=> CoA + 3-Oxohexanoyl-CoA (R01177, EC 2.3.1.16, 2.3.1.9). Catalysed by acetyl-CoA C-acetyltransferase: SporoP37_11755; acetyl-CoA acyltransferase: SporoP37_04660.
(25) Butanoyl-CoA <=> Crotonoyl-CoA. Butanoyl-CoA + FAD <=> FADH2 + Crotonoyl-CoA (R01175, EC 1.3.8.7). Catalysed by acyl-CoA dehydrogenase: SporoP37_07270, SporoP37_07320, SporoP37_16670.
(26) Crotonoyl-CoA <=> (S)-3-Hydroxybutanoyl-CoA. (S)-3-Hydroxybutanoyl-CoA <=> Crotonoyl-CoA + H2O (R03026, EC 4.2.1.17). Catalysed by enoyl-CoA hydratase: SporoP37_02580.
(27) (S)-3-Hydroxybutanoyl-CoA <=> Acetoacetyl-CoA. (S)-3-Hydroxybutanoyl-CoA + NAD+ <=> Acetoacetyl-CoA + NADH + H+ (R01975, EC 1.1.1.35). Catalysed by 3-hydroxyacyl-CoA dehydrogenase: SporoP37_04665.
(28) Acetoacetyl-CoA <=> Acetyl-CoA. 2 Acetyl-CoA <=> CoA + Acetoacetyl-CoA (R00238, EC 2.3.1.16, 2.3.1.9). Catalysed by acetyl-CoA C-acetyltransferase: SporoP37_11755; acetyl-CoA acyltransferase: SporoP37_04660.

Reaction sequence 3 (genes listed for only part of it)
(1) Acetyl-CoA => Malonyl-CoA. ATP + Acetyl-CoA + HCO3- <=> ADP + Orthophosphate + Malonyl-CoA (R00742, EC 6.4.1.2). Catalysed by acetyl-CoA carboxylase, biotin carboxylase subunit: SporoP37_00760; acetyl-CoA carboxylase carboxyl transferase subunit alpha: SporoP37_02950; acetyl-CoA carboxylase carboxyl transferase subunit beta: SporoP37_02955; acetyl-CoA carboxylase biotin carboxyl carrier protein: SporoP37_00755, SporoP37_14125.
(2) Malonyl-CoA => Malonyl-[acyl-carrier protein]. Malonyl-CoA + Acyl-carrier protein <=> CoA + Malonyl-[acyl-carrier protein] (R01626, EC 2.3.1.39). Catalysed by [acyl-carrier-protein] S-malonyltransferase: SporoP37_14435.
(3) From the substrate of step 1: Acetyl-CoA => Acetyl-[acyl-carrier protein]. Reaction R01624. No gene is listed for this step.
(4) Acetyl-[acyl-carrier protein] + Malonyl-[acyl-carrier protein] => Acetoacetyl-[acp]. Reaction R04355 (SporoP37_13475), as in step 1 of reaction sequence 1.
  Alternative to steps 3-4: Acetyl-CoA + Malonyl-[acyl-carrier protein] => Acetoacetyl-[acp]. Acetyl-CoA + Malonyl-[acyl-carrier protein] <=> Acetoacetyl-[acp] + CoA + CO2 (R10707, EC 2.3.1.180). Catalysed by 3-oxoacyl-[acyl-carrier-protein] synthase III: SporoP37_13470.

Further reactions
  Hexadecanoic acid => Palmitoyl-CoA. ATP + Hexadecanoic acid + CoA <=> AMP + Palmitoyl-CoA + Diphosphate (R01280, EC 6.2.1.3). Catalysed by long-chain-fatty-acid---CoA ligase: SporoP37_02590, SporoP37_07205, SporoP37_07215, SporoP37_13080, SporoP37_16605.
  Hexadecanoyl-[acp] => 3-Oxostearoyl-[acp]. Hexadecanoyl-[acp] + Malonyl-[acyl-carrier protein] <=> 3-Oxostearoyl-[acp] + Acyl-carrier protein + CO2 (R07762, EC 2.3.1.179). Catalysed by 3-oxoacyl-[acyl-carrier-protein] synthase II: SporoP37_13475.
  3-Oxostearoyl-[acp] => (3R)-3-Hydroxyoctadecanoyl-[acyl-carrier protein]. 3-Oxostearoyl-[acp] + NADPH + H+ <=> (3R)-3-Hydroxyoctadecanoyl-[acyl-carrier protein] + NADP+ (R07763, EC 1.1.1.100). Catalysed by 3-oxoacyl-[acyl-carrier protein] reductase: SporoP37_03475, SporoP37_14915, SporoP37_16615, SporoP37_16645.
  (3R)-3-Hydroxyoctadecanoyl-[acyl-carrier protein] => (2E)-Octadecenoyl-[acp]. (3R)-3-Hydroxyoctadecanoyl-[acyl-carrier protein] <=> (2E)-Octadecenoyl-[acp] + H2O (R07764, EC 2.3.1.-, 4.2.1.-). Catalysed by 3-hydroxyacyl-[acyl-carrier-protein] dehydratase: SporoP37_12040.
  (2E)-Octadecenoyl-[acp] => Octadecanoyl-[acyl-carrier protein]. (2E)-Octadecenoyl-[acp] + NADH + H+ <=> Octadecanoyl-[acyl-carrier protein] + NAD+ (R07765, EC 1.3.1.9). Catalysed by enoyl-[acyl-carrier protein] reductase I: SporoP37_03945.

Name of this pathway: Fatty acid metabolism - Sporosarcina sp. P37
KEGG pathway spop01212
Class: Pathway map

Modules complete in this genome
  beta-Oxidation, acyl-CoA synthesis (M00086)
  Fatty acid biosynthesis, initiation (M00082)
  Fatty acid biosynthesis, elongation (M00083)
  beta-Oxidation (M00087)
